Organism: Prevotella conceptionensis 9403948
Category: Metabolite Pathway / Metabolic
Propagated by homology from SMP0002039

Description:
The process of oleic acid B-oxidation starts with a 2-trans,5-cis-tetradecadienoyl-CoA that can be either be processed by an enoyl-CoA hydratase by interacting with a water molecules resulting in a 3-hydroxy-5-cis-tetradecenoyl-CoA, which can be oxidized in the fatty acid beta-oxidation. On the other hand 2-trans,5-cis-tetradecadienoyl-CoA can become a 3-trans,5-cis-tetradecadienoyl-CoA through a isomerase. This results interact with a water molecule through a acyl-CoA thioesterase resulting in a hydrogen ion, a coenzyme A and a 3,5-tetradecadienoate

Pathway: Oleic Acid Oxidation (SMP0463977)